A KEGG organism pathway
Organism: Mannheimia haemolytica M42548 (Prokaryotes > Bacteria > other Gammaproteobacteria > Mannheimia)
Genes are placed on KEGG's reference pathway by orthology. The organism may not use every step.

Reaction sequence 1:
1. Ascorbate => L-Ascorbate 6-phosphate. Protein N(pi)-phospho-L-histidine + Ascorbate <=> Protein histidine + L-Ascorbate 6-phosphate (R07671, EC 2.7.1.194). Catalysed by ascorbate PTS system EIIA or EIIAB component: ulaC (MHH_c04210); ascorbate PTS system EIIB component: MHH_c03910, ulaA (MHH_c04170); ascorbate PTS system EIIC component: MHH_c03930.
2. L-Ascorbate 6-phosphate => 3-Dehydro-L-gulonate 6-phosphate. L-Ascorbate 6-phosphate + H2O <=> 3-Dehydro-L-gulonate 6-phosphate (R07677, EC 3.1.1.-). Catalysed by L-ascorbate 6-phosphate lactonase: ulaG (MHH_c04160).
3. 3-Dehydro-L-gulonate 6-phosphate => L-Xylulose 5-phosphate. 3-Dehydro-L-gulonate 6-phosphate + H+ <=> L-Xylulose 5-phosphate + CO2 (R07125, EC 4.1.1.85). Catalysed by 3-dehydro-L-gulonate-6-phosphate decarboxylase: sgbH (MHH_c04220).
4. L-Xylulose 5-phosphate => L-Ribulose 5-phosphate. L-Ribulose 5-phosphate <=> L-Xylulose 5-phosphate (R03244, EC 5.1.3.22). Catalysed by L-ribulose-5-phosphate 3-epimerase: sgbU (MHH_c04140).
5. L-Ribulose 5-phosphate <=> D-Xylulose 5-phosphate (R05850, EC 5.1.3.4). Catalysed by L-ribulose-5-phosphate 4-epimerase: sgbE (MHH_c04130).

Further reactions:
* L-Gulonate <=> L-Gulono-1,4-lactone. L-Gulono-1,4-lactone + H2O <=> L-Gulonate (R02933, EC 3.1.1.17). Catalysed by gluconolactonase: gnl (MHH_c05630).
* 3-Dehydro-L-gulonate <=> (4R,5S)-4,5,6-Trihydroxy-2,3-dioxohexanoate. 3-Dehydro-L-gulonate + NAD+ <=> (4R,5S)-4,5,6-Trihydroxy-2,3-dioxohexanoate + NADH + H+ (R02637, EC 1.1.1.130). Catalysed by 3-dehydro-L-gulonate 2-dehydrogenase: dlgD (MHH_c05720).
* 3-Dehydro-L-gulonate <=> (4R,5S)-4,5,6-Trihydroxy-2,3-dioxohexanoate. 3-Dehydro-L-gulonate + NADP+ <=> (4R,5S)-4,5,6-Trihydroxy-2,3-dioxohexanoate + NADPH + H+ (R02639, EC 1.1.1.130). Catalysed by 3-dehydro-L-gulonate 2-dehydrogenase: dlgD.
* 3-Dehydro-L-gulonate => 3-Dehydro-L-gulonate 6-phosphate. 3-Dehydro-L-gulonate + ATP <=> 3-Dehydro-L-gulonate 6-phosphate + ADP (R07127, EC 2.7.1.53). Catalysed by L-xylulokinase: lyxK (MHH_c05620).

Name of this pathway: Ascorbate and aldarate metabolism - Mannheimia haemolytica M42548
KEGG pathway mhx00053
Class: Metabolism > Carbohydrate metabolism

Modules complete in this genome:
* Ascorbate degradation, ascorbate => D-xylulose-5P (M00550)
